Lactobacillus sakei strain FLEC01 (Tjmoutinho/Lactobacillus): Exchange and demand reactions
Organism: Latilactobacillus sakei
94 reactions.

Boundary reactions, extracellular, both ways: L-methionine R-oxide; Pb; L-alanylglycine; ala-L-Thr-L; ala-L-glu-L; Salicin; Cd2+; GLUM; D-Fructose; H2O; L-Glutamate; Na+; Cu2+; H+; L-Arabinose; D-Mannitol; Cys-Gly; GLCN; L-Arginine; Ornithine; Maltose; Glycerol; Gly-Met; Phosphate; L-Methionine; Choline sulfate; Zn2+; Choline; ala-L-asp-L; Sucrose; Dulcose; Gly-Phe; L-Serine; Xylose; D-Methionine; N-Acetyl-D-glucosamine; Butyro-betaine; Gly-Cys; Ursin; XAN; Gly-Gln; Allantoin; Sorbitol; Galactose; Cytosine; Mg; D-Mannose; Thiamin; L-Lysine; BET; Gly-Tyr; fe3; Mn2+; Co2+; ARSENOBETAINE; L-Methionine S-oxide; Hg2+; Ala-Leu; gly-asp-L; D-Glucose; TRHL; D-Ribose; HYXN; crotonobetaine; gly-pro-L; Gly-Leu; BIOT; O2; gly-glu-L; Ala-Gln; Uracil; met-L-ala-L; gly-asn-L; K+; Ala-His; CELB; CO2; Heme; Putrescine; Cl-; ocdca; Sulfate; L-Valine; Riboflavin; L-Isoleucine; Menaquinone 7; NADP; Ca2+; L-Tryptophan; Spermidine; Folate; meso-2,6-Diaminopimelate; CoA.
Boundary reactions, cytosol, both ways: Biomass.